Propanoate metabolism - Brachyspira hyodysenteriae WA1
KEGG pathway bhy00640
Organism: Brachyspira hyodysenteriae WA1 (Prokaryotes > Bacteria > Spirochaetota > Brachyspira)
Genes are placed on KEGG's reference pathway by orthology. The organism may not use every step.
Class: Metabolism > Carbohydrate metabolism

Reactions
- Propanoyl-CoA <=> Propenoyl-CoA. Electron-transferring flavoprotein + Propanoyl-CoA <=> Reduced electron-transferring flavoprotein + Propenoyl-CoA (R04432, EC 1.3.8.1). Catalysed by butyryl-CoA dehydrogenase: acaD (BHWA1_01911).
- Propanoyl-CoA => 2-Oxobutanoate. 2 Oxidized ferredoxin + 2-Oxobutanoate + CoA <=> 2 Reduced ferredoxin + Propanoyl-CoA + CO2 + 2 H+ (R01199, EC 1.2.7.1). Catalysed by pyruvate ferredoxin oxidoreductase alpha subunit: porA (BHWA1_01938); pyruvate ferredoxin oxidoreductase gamma subunit: porG (BHWA1_01937).
- Propanoyl phosphate <=> Propanoyl-CoA. Propanoyl-CoA + Orthophosphate <=> Propanoyl phosphate + CoA (R00921, EC 2.3.1.8). Catalysed by phosphate acetyltransferase: BHWA1_00305.
- Propanoate <=> Propanoyl phosphate. ATP + Propanoate <=> ADP + Propanoyl phosphate (R01353, EC 2.7.2.1). Catalysed by acetate kinase: ackA (BHWA1_00180).
- 2-Hydroxybutanoic acid <=> 2-Oxobutanoate. 2-Hydroxybutanoic acid + NAD+ <=> 2-Oxobutanoate + NADH + H+ (R01000, EC 1.1.1.27). Catalysed by L-lactate dehydrogenase: ldh (BHWA1_01750).

Compounds on the reference map, across all species
Acetyl-CoA; Oxaloacetate; Succinate; Thiamin diphosphate; Malonyl-CoA; Succinyl-CoA; beta-Alanine; Propanoyl-CoA; 2-Oxobutanoate; Glycerone phosphate; Propanoate; (S)-Lactate; 3-Oxopropanoate; (S)-Lactaldehyde; Propanal; Acrylic acid; Methylglyoxal; Propane-1,2-diol; (S)-Methylmalonyl-CoA; Propynoate; Lactoyl-CoA; Propenoyl-CoA; 3-Hydroxypropanoate; (R)-Methylmalonyl-CoA; Methylmalonate; 2-Methylcitrate; beta-Alanyl-CoA; Propanoyl phosphate; (Z)-But-2-ene-1,2,3-tricarboxylate; (2S,3R)-3-Hydroxybutane-1,2,3-tricarboxylate; Hydroxyacetone; 3-Hydroxypropionyl-CoA; Propane-1-ol; Propionyladenylate; 2-Hydroxybutanoic acid; 3-Oxopropionyl-CoA; (S)-Methylmalonate semialdehyde; Enzyme N6-(lipoyl)lysine; Enzyme N6-(dihydrolipoyl)lysine; 2-(alpha-Hydroxypropyl)thiamine diphosphate; Enzyme N6-(S-propyldihydrolipoyl)lysine; 2-Methyl-trans-aconitate

Related pathways
- Glycolysis / Gluconeogenesis; Citrate cycle (TCA cycle); Glycine, serine and threonine metabolism; Cysteine and methionine metabolism; Valine, leucine and isoleucine degradation; beta-Alanine metabolism; Pyruvate metabolism; C5-Branched dibasic acid metabolism; Pantothenate and CoA biosynthesis
